One subsystem of 1196177.3 (emmamglass/PATHGENN), a genome-scale metabolic model of Listeria monocytogenes serotype 1/2a str. 95-0093: 19 reactions and 29 genes.
The model file names no subsystems; reactions are grouped by the subsystem or pathway that their identifiers have in BiGG, VMH, KEGG or MetaCyc, so a group may be only a fragment of its pathway.
Identifiers like spt:SPA1000 are KEGG genes, often of other species, which seem to stand in for this genome's matching genes.

reaction | equation | compartment | EC | gene rule | PMID
L-Arogenate hydro-lyase (decarboxylating) | Pretyrosine + H+ → L-Phenylalanine + H2O + CO2 | cytosol | 4.2.1.51, 4.2.1.91 | spt:SPA1000 or haa:A5892_18630 or ror:RORB6_24320 or mmes:MMSR116_04655 or lmr:LMR479A_1629 | -
ATP:shikimate 3-phosphotransferase | Shikimate + ATP ⇌ ADP + H+ + 3-phosphoshikimate | cytosol | 2.7.1.71 | lmn:LM5578_1949 | -
3-Phosphoshikimate 1-Carboxyvinyltransferase | Phosphoenolpyruvate + 3-phosphoshikimate → 5-O--1-Carboxyvinyl-3-phosphoshikimate + Phosphate | cytosol | 2.5.1.19 | emg:BBD33_02220 or lmom:IJ09_00215 | -
Chorismate Synthase | 5-O--1-Carboxyvinyl-3-phosphoshikimate → Phosphate + Chorismate | cytosol | 4.2.3.5 | lmo:lmo1928 | -
Chorismate Mutase | Chorismate → Prephenate | cytosol | 5.4.99.5 | lmo:lmo1926 or lmo:lmo1600 | -
Prephenate Dehydratase | Prephenate + H+ → Phenylpyruvate + H2O + CO2 | cytosol | 4.2.1.51, 4.2.1.91 | spt:SPA1000 or haa:A5892_18630 or ror:RORB6_24320 or mmes:MMSR116_04655 or lmr:LMR479A_1629 | -
L-arogenate:2-oxoglutarate aminotransferase | Oxaloacetate + Pretyrosine ⇌ L-Aspartate + Prephenate | cytosol | 2.6.1.57, 2.6.1.78 | mdv:C5Q96_00430 | -
Prephenate Dehydrogenase | NAD + Prephenate → NADH + CO2 + p-hydroxyphenylpyruvate | cytosol | 1.3.1.12 | lmn:LM5578_2125 | -
ANS | L-Glutamine + Chorismate → Anthranilate + Pyruvate + L-Glutamate + H+ | cytosol | 4.1.3.27 | sen:SACE_5354 or lmn:LM5578_1780 or lmn:LM5578_0110 or lmn:LM5578_1779 | -
ANPRT | Anthranilate + PRPP → PPi + H+ + N-5-phosphoribosyl-anthranilate | cytosol | 2.4.2.18 | daa:AKL17_1428 or lmn:LM5578_1778 | -
Pra Isomerase | N-5-phosphoribosyl-anthranilate ⇌ 1-(2-carboxyphenylamino)-1-deoxyribulose 5-phosphate | cytosol | 5.3.1.24 | lmo:lmo1629 | -
1-(2-Carboxyphenylamino)-1-deoxy-D-ribulose-5-phosphate | H+ + 1-(2-carboxyphenylamino)-1-deoxyribulose 5-phosphate → H2O + CO2 + Indoleglycerol phosphate | cytosol | 4.1.1.48 | lmn:LM5578_1777 | -
(1S,2R)-1-C-(Indol-3-Yl)Glycerol 3-Phosphate D-Glyceraldehyde-3-Phosphate-Lyase | Indoleglycerol phosphate ⇌ indol + Glyceraldehyde3-phosphate | cytosol | 4.1.2.8, 4.2.1.20 | lmo:lmo1627 or lmo:lmo1628 | -
L-Serine hydro-lyase (adding indoleglycerol-phosphate) | L-Serine + indol → L-Tryptophan + H2O | cytosol | 4.2.1.122, 4.2.1.20 | lmo:lmo1627 or lmo:lmo1628 | -
Chorismate Pyruvate-Lyase (Amino-Accepting; Anthranilate-Forming) | NH3 + Chorismate → H2O + Pyruvate + H+ + Anthranilate | cytosol | 4.1.3.27 | sen:SACE_5354 or lmn:LM5578_1780 or lmn:LM5578_0110 or lmn:LM5578_1779 | -
Shikimate 5-Dehydrogenase | NADP + Shikimate ⇌ NADPH + H+ + 3-Dehydroshikimate | cytosol | 1.1.1.25, 1.1.1.282 | puv:PUV_21100 or lmn:LM5578_2439 or lmo:lmo0490 or lmo:lmo1490 | -
3-DEHYDROQUINATE-DEHYDRATASE-RXN | 5-Dehydroquinate ⇌ 3-Dehydroshikimate + H2O | cytosol | 4.2.1.10 | puv:PUV_21100 or lmo:lmo0491 | -
Dahpsyn-Rxn.N | H2O + Phosphoenolpyruvate + D-Erythrose4-phosphate → Phosphate + DAHP | cytosol | 2.5.1.54, 4.1.2.15 | lmo:lmo1600 | -
3-Dehydroquinate-Synthase-Rxn.D | DAHP → Phosphate + 5-Dehydroquinate | cytosol | 4.2.3.4 | lmn:LM5578_2128 | -

Genes: emg:BBD33_02220, lmom:IJ09_00215, spt:SPA1000, haa:A5892_18630, ror:RORB6_24320, mmes:MMSR116_04655, lmr:LMR479A_1629, lmo:lmo1629, lmn:LM5578_1949, puv:PUV_21100, lmo:lmo0491, lmn:LM5578_2439, lmo:lmo0490, lmo:lmo1490, mdv:C5Q96_00430, lmn:LM5578_2125, lmo:lmo1627, lmo:lmo1628, lmo:lmo1926, lmo:lmo1600, lmn:LM5578_2128, sen:SACE_5354, lmn:LM5578_1780, lmn:LM5578_0110, lmn:LM5578_1779, daa:AKL17_1428, lmn:LM5578_1778, lmo:lmo1928, lmn:LM5578_1777

Subsystem: Phenylalanine, tyrosine and tryptophan biosynthesis